One subsystem of agita_genomic (mishakula-group/Dechloromonas_agitata_GSM), a genome-scale metabolic model of an organism or community that the file does not name: 3 reactions and 2 genes.

reaction | equation | compartment | EC | gene rule | PMID
S-Adenosyl-L-methionine:ethanolamine-phosphate N-methyltransferase | S-Adenosyl-L-methionine-c0 + Phosphoethanolamine-c0 ⇌ H+-c0 + S-Adenosyl-homocysteine-c0 + N-Methylethanolamine phosphate-c0 | cytosol | 2.1.1.103 | NZ_KI912532_1_2806017_2805424 | -
S-Adenosyl-L-methionine:phosphatidyl-N-dimethylethanolamine N-methyltransferase | H+-c0 + S-Adenosyl-homocysteine-c0 + Lecithin-c0 → S-Adenosyl-L-methionine-c0 + Phosphatidyl-N-dimethylethanolamine-c0 | cytosol | 2.1.1.71 | NZ_KI912532_1_1704217_1703630 | -
S-Adenosyl-L-methionine:phosphatidyl-N-methylethanolamine N-methyltransferase | S-Adenosyl-L-methionine-c0 + Phosphatidyl-N-methylethanolamine-c0 ⇌ S-Adenosyl-homocysteine-c0 + Phosphatidyl-N-dimethylethanolamine-c0 | cytosol | 2.1.1.71 | NZ_KI912532_1_1704217_1703630 | -

Subsystem: phosphatidylcholine biosynthesis IV